Porphyrin and chlorophyll metabolism in Treponema primitia ZAS-2
Subsystem of KBase model GCF_000214375.1, a genome-scale metabolic model of Treponema primitia ZAS-2. It holds 28 reactions and 17 genes.
The model file names no subsystems; reactions are grouped by the subsystem or pathway that their identifiers have in BiGG, VMH, KEGG or MetaCyc, so a group may be only a fragment of its pathway.

1. ATP:cob(I)yrinic acid-a,c-diamide Cobeta-adenosyltransferase, EC 2.5.1.17
   ATP + H+ + Cob(I)yrinate diamide <-> Triphosphate + Adenosyl cobyrinate diamide  (cytosol)
   Genes: TREPR_RS16510

2. ATP:cobinamide Cobeta-adenosyltransferase, EC 2.5.1.17
   ATP + H+ + Cobinamide <-> Triphosphate + Adenosyl cobinamide  (cytosol)
   Genes: TREPR_RS16510

3. Adenosyl cobinamide kinase, EC 2.7.1.156
   ATP + Adenosyl cobinamide <-> ADP + H+ + Adenosyl cobinamide phosphate  (cytosol)
   Genes: TREPR_RS16450

4. adenosylcobyric acid:(R)-1-aminopropan-2-yl phosphate ligase, EC 6.3.1.10
   ATP + (R)-1-Aminopropan-2-yl phosphate + Adenosylcobyric acid <-> ADP + Phosphate + H+ + Adenosyl cobinamide phosphate  (cytosol)
   Genes: TREPR_RS16525

5. Adenosyl cobinamide phosphate guanyltransferase, EC 2.7.7.62
   GTP + Adenosyl cobinamide phosphate <-> PPi + H+ + Adenosylcobinamide-GDP  (cytosol)
   Genes: TREPR_RS16450

6. Adenosylcobalamin 5'-phosphate synthase, EC 2.7.8.26
   alpha-Ribazole + Adenosylcobinamide-GDP <-> H+ + GMP + Calomide  (cytosol)
   Genes: TREPR_RS16435

7. rxn04413, EC 2.7.1.156
   GTP + Adenosyl cobinamide <-> GDP + H+ + Adenosyl cobinamide phosphate  (cytosol)
   Genes: TREPR_RS16450

8. adenosylcobyric acid:(R)-1-aminopropan-2-ol ligase (ADP-forming), EC 6.3.1.10
   ATP + 1-Aminopropan-2-ol + Adenosylcobyric acid <-> ADP + Phosphate + H+ + Adenosyl cobinamide  (cytosol)
   Genes: TREPR_RS16525

9. adenosylcobyric acid synthase (glutamine-hydrolysing), EC 6.3.5.10
   4 H2O + 4 ATP + 4 L-Glutamine + Adenosyl cobyrinate diamide <-> 4 ADP + 4 Phosphate + 4 L-Glutamate + 4 H+ + Adenosylcobyric acid  (cytosol)
   Genes: TREPR_RS16515 and TREPR_RS16490

10. L-Glutamate:tRNA(Glu) ligase (AMP-forming), EC 6.1.1.17, 6.1.1.24
   ATP + L-Glutamate + tRNA-Glu -> PPi + AMP + H+ + L-Glutamyl-tRNA-Glu  (cytosol)
   Genes: TREPR_RS06065

11. 5-aminolevulinate hydro-lyase (adding 5-aminolevulinate and cyclizing; porphobilinogen-forming), EC 4.2.1.24
   2 5-Aminolevulinate -> 2 H2O + H+ + Porphobilinogen  (cytosol)
   Genes: TREPR_RS00075

12. porphobilinogen:(4-[2-carboxyethyl]-3-[carboxymethyl]pyrrol-2-yl)methyltransferase (hydrolysing), EC 2.5.1.61, 4.3.1.8
   H2O + 4 Porphobilinogen -> 4 NH3 + Hydroxymethylbilane  (cytosol)
   Genes: TREPR_RS00085

13. Hydroxymethylbilane hydro-lyase(cyclizing), EC 4.2.1.75
   Hydroxymethylbilane -> H2O + UroporphyrinogenIII  (cytosol)

14. Uroporphyrinogen-III carboxy-lyase, EC 4.1.1.37
   4 H+ + UroporphyrinogenIII -> 4 CO2 + CoproporphyrinogenIII  (cytosol)

15. Coproporphyrinogen:oxygen oxidoreductase(decarboxylating), EC 1.3.3.3
   O2 + 2 H+ + CoproporphyrinogenIII <-> 2 H2O + 2 CO2 + ProtoporphyrinogenIX  (cytosol)
   Genes: TREPR_RS07650

16. L-threonine-O-3-phosphate carboxy-lyase, EC 4.1.1.81
   H+ + L-Threonine phosphate -> CO2 + (R)-1-Aminopropan-2-yl phosphate  (cytosol)
   Genes: TREPR_RS16520

17. precorrin-8X methylmutase, EC 5.4.1.2, 5.4.99.60
   2 H+ + Cobalt-precorrin 8 <-> Cobyrinate  (cytosol)
   Genes: TREPR_RS16505

18. S-Adenosyl-L-methionine:precorrin-3B C17-methyltransferase, EC 2.1.1.131
   S-Adenosyl-L-methionine + Precorrin 3B <-> S-Adenosyl-homocysteine + 2 H+ + Precorrin 4  (cytosol)
   Genes: TREPR_RS16545

19. cobalt-precorrin-4 methyltransferase, EC 2.1.1.133
   S-Adenosyl-L-methionine + Cobalt-precorrin 4 <-> S-Adenosyl-homocysteine + H+ + Cobalt-precorrin 5  (cytosol)
   Genes: TREPR_RS16555

20. S-adenosyl-L-methionine:precorrin-4 C11 methyltransferase, EC 2.1.1.133
   S-Adenosyl-L-methionine + Precorrin 4 <-> S-Adenosyl-homocysteine + H+ + Precorrin 5  (cytosol)
   Genes: TREPR_RS16555

21. precorrin-3B C17-methyltransferase, EC 2.1.1.131
   S-Adenosyl-L-methionine + Cobalt-precorrin 3 <-> S-Adenosyl-homocysteine + Cobalt-precorrin 4  (cytosol)
   Genes: TREPR_RS16545

22. Nicotinate-nucleotide:dimethylbenzimidazole phospho-D-ribosyltransferase, EC 2.4.2.21
   Nicotinate ribonucleotide + Dimethylbenzimidazole <-> H+ + Niacin + alpha-Ribazole 5'-phosphate  (cytosol)
   Genes: TREPR_RS16440

23. alpha-ribazole 5-phosphate phosphatase, EC 3.1.3.73
   H2O + alpha-Ribazole 5'-phosphate -> Phosphate + alpha-Ribazole  (cytosol)

24. S-Adenosyl-L-methionine:uroporphyrin-III C-methyltransferase, EC 4.99.1.4
   2 H+ + Siroheme <-> Sirohydrochlorin + Fe2+  (cytosol)
   Genes: TREPR_RS00090 and TREPR_RS16580

25. sirohydrochlorin cobalt-lyase, EC 4.99.1.3
   Co2+ + Sirohydrochlorin <-> 2 H+ + Cobalt-precorrin 2  (cytosol)
   Genes: TREPR_RS16580

26. protoheme ferro-lyase (protoporphyrin-forming), EC 4.99.1.1
   Protoporphyrin + Fe2+ -> Heme + 2 H+  (cytosol)

27. Precorrin 8X 11,12-methylmutase, EC 5.4.1.2, 5.4.99.61
   3 H+ + Precorrin 8 <-> Hydrogenobyrinate  (cytosol)
   Genes: TREPR_RS16505

28. S-Adenosyl-L-methionine:uroporphyrin-III C-methyltransferase, EC 1.3.1.76
   NAD + Precorrin 2 -> NADH + 2 H+ + Sirohydrochlorin  (cytosol)